# Nitrogen cycle - Salmonella enterica subsp. enterica serovar Paratyphi B
KEGG pathway spq01310
Organism: Salmonella enterica subsp. enterica serovar Paratyphi B (Prokaryotes > Bacteria > Enterobacteria > Salmonella)
The steps and any description are KEGG's general ones. This genome's genes are matched to them by orthology.
Class: Pathway map

Dissimilatory nitrate reduction, nitrate => ammonia (module M00530, complete in this genome):
1. Nitrate => Nitrite. Nitrite + Acceptor + H2O <=> Nitrate + Reduced acceptor (R00798, EC 1.7.99.-). Catalysed by nitrate reductase / nitrite oxidoreductase, alpha subunit: SPAB_01469, SPAB_01716; nitrate reductase / nitrite oxidoreductase, beta subunit: SPAB_01470, SPAB_01714; nitrate reductase gamma subunit: SPAB_01472, SPAB_01712; nitrate reductase (cytochrome): SPAB_00733; nitrate reductase (cytochrome), electron transfer subunit: SPAB_00736. Alternatively: Nitrate + Hydroquinone <=> Nitrite + Quinone + H2O (R09497, EC 1.7.5.1). Catalysed by nitrate reductase / nitrite oxidoreductase, alpha subunit: SPAB_01469, SPAB_01716; nitrate reductase / nitrite oxidoreductase, beta subunit: SPAB_01470, SPAB_01714; nitrate reductase gamma subunit: SPAB_01472, SPAB_01712. Alternatively: 2 Ferrocytochrome + Nitrate <=> 2 Ferricytochrome + Nitrite + H2O (R03071, EC 1.9.6.1). Catalysed by nitrate reductase (cytochrome): SPAB_00733.
2. Nitrite => Ammonia. Ammonia + 3 NAD+ + 2 H2O <=> Nitrite + 3 NADH + 3 H+ (R00787, EC 1.7.1.15). Catalysed by nitrite reductase (NADH) large subunit: SPAB_04324; nitrite reductase (NADH) small subunit: SPAB_04325. Alternatively: Ammonia + 2 H2O + 6 Ferricytochrome c <=> Nitrite + 6 Ferrocytochrome c + 6 H+ (R05712, EC 1.7.2.2). Catalysed by nitrite reductase (cytochrome c-552): SPAB_05272.

Modules complete in this genome:
* Dissimilatory nitrate reduction, nitrate => ammonia (M00530)
